Pathway: Biosynthesis of cofactors - Xanthomonas citri pv. citri mf20 (part 1 of 2)
KEGG pathway xcf01240
Organism: Xanthomonas citri pv. citri mf20 (Prokaryotes > Bacteria > other Gammaproteobacteria > Xanthomonas)
Projected from a reference pathway through KEGG orthologs, so not all of it need apply to this organism.
Class: Pathway map

## Heme biosynthesis, plants and bacteria, glutamate => heme (module M00121, complete in this genome)
1. L-Glutamate => L-Glutamyl-tRNA(Glu). tRNA(Glu) + L-Glutamate + ATP <=> L-Glutamyl-tRNA(Glu) + Diphosphate + AMP (R05578, EC 6.1.1.17). Catalysed by glutamyl-tRNA synthetase: J172_03021.
2. L-Glutamyl-tRNA(Glu) => (S)-4-Amino-5-oxopentanoate. L-Glutamyl-tRNA(Glu) + NADPH + H+ <=> (S)-4-Amino-5-oxopentanoate + tRNA(Glu) + NADP+ (R04109, EC 1.2.1.70). Catalysed by glutamyl-tRNA reductase: J172_01062.
3. (S)-4-Amino-5-oxopentanoate => 5-Aminolevulinate. 5-Aminolevulinate <=> (S)-4-Amino-5-oxopentanoate (R02272, EC 5.4.3.8). Catalysed by glutamate-1-semialdehyde 2,1-aminomutase: J172_03595, J172_04413.
4. 5-Aminolevulinate => Porphobilinogen. 2 5-Aminolevulinate <=> Porphobilinogen + 2 H2O (R00036, EC 4.2.1.24). Catalysed by porphobilinogen synthase: J172_04208.
5. Porphobilinogen => Hydroxymethylbilane. 4 Porphobilinogen + H2O <=> Hydroxymethylbilane + 4 Ammonia (R00084, EC 2.5.1.61). Catalysed by hydroxymethylbilane synthase: J172_00735.
6. Hydroxymethylbilane => Uroporphyrinogen III. Hydroxymethylbilane <=> Uroporphyrinogen III + H2O (R03165, EC 4.2.1.75). Catalysed by uroporphyrinogen-III synthase: J172_00324.
7. Uroporphyrinogen III => Coproporphyrinogen III. Uroporphyrinogen III <=> Coproporphyrinogen III + 4 CO2 (R03197, EC 4.1.1.37). Catalysed by uroporphyrinogen decarboxylase: J172_03190.
8. Coproporphyrinogen III => Protoporphyrinogen IX. Coproporphyrinogen III + Oxygen <=> Protoporphyrinogen IX + 2 CO2 + 2 H2O (R03220, EC 1.3.3.3). Catalysed by coproporphyrinogen III oxidase: J172_04278.
9. Protoporphyrinogen IX => Protoporphyrin. Protoporphyrinogen IX + 3 Acceptor <=> Protoporphyrin + 3 Reduced acceptor (R12605, EC 1.3.99.-). Catalysed by protoporphyrinogen IX oxidase: J172_01539.
10. Protoporphyrin => Heme. Protoporphyrin + Fe2+ <=> Heme + 2 H+ (R00310, EC 4.98.1.1). Catalysed by protoporphyrin/coproporphyrin ferrochelatase: J172_04393.

## Cobalamin biosynthesis, cobyrinate a,c-diamide => cobalamin (module M00122, complete in this genome)
1. Cob(II)yrinate a,c diamide => Adenosyl cobyrinate a,c diamide. 2 ATP + 2 Cob(II)yrinate a,c diamide + [Reduced NADPH---hemoprotein reductase] <=> 2 Triphosphate + 2 Adenosyl cobyrinate a,c diamide + [Oxidized NADPH---hemoprotein reductase] (R12184, EC 2.5.1.17). Catalysed by cob(I)alamin adenosyltransferase: J172_00988; cob(I)alamin adenosyltransferase: J172_03364.
2. Adenosyl cobyrinate a,c diamide => Adenosyl cobyrinate hexaamide. Adenosyl cobyrinate a,c diamide + 4 L-Glutamine + 4 ATP + 4 H2O <=> Adenosyl cobyrinate hexaamide + 4 L-Glutamate + 4 Orthophosphate + 4 ADP (R05225, EC 6.3.5.10). Catalysed by adenosylcobyric acid synthase: J172_03361.
3. Adenosyl cobyrinate hexaamide => Adenosyl cobinamide. ATP + Adenosyl cobyrinate hexaamide + (R)-1-Aminopropan-2-ol <=> ADP + Orthophosphate + Adenosyl cobinamide (R07302, EC 6.3.1.10). Catalysed by cobalamin biosynthesis protein CobC: J172_03362; adenosylcobinamide-phosphate synthase: J172_03363.
4. Adenosyl cobinamide => Adenosyl cobinamide phosphate. Adenosyl cobinamide + ATP <=> Adenosyl cobinamide phosphate + ADP (R05221, EC 2.7.1.156). Catalysed by adenosylcobinamide kinase / adenosylcobinamide-phosphate guanylyltransferase: J172_03360. Alternatively: Adenosyl cobinamide + GTP <=> Adenosyl cobinamide phosphate + GDP (R06558, EC 2.7.1.156). Catalysed by adenosylcobinamide kinase / adenosylcobinamide-phosphate guanylyltransferase: J172_03360.
* Alternative to steps 3-4: Adenosyl cobyrinate hexaamide => Adenosyl cobinamide phosphate. Adenosyl cobyrinate hexaamide + D-1-Aminopropan-2-ol O-phosphate + ATP <=> Adenosyl cobinamide phosphate + ADP + Orthophosphate (R06529, EC 6.3.1.10). Catalysed by cobalamin biosynthesis protein CobC: J172_03362; adenosylcobinamide-phosphate synthase: J172_03363.
5. Adenosyl cobinamide phosphate => Adenosine-GDP-cobinamide. Adenosyl cobinamide phosphate + GTP <=> Adenosine-GDP-cobinamide + Diphosphate (R05222, EC 2.7.7.62). Catalysed by adenosylcobinamide kinase / adenosylcobinamide-phosphate guanylyltransferase: J172_03360.
6. New starting compound: Dimethylbenzimidazole => N1-(5-Phospho-alpha-D-ribosyl)-5,6-dimethylbenzimidazole. Nicotinate D-ribonucleotide + Dimethylbenzimidazole <=> Nicotinate + N1-(5-Phospho-alpha-D-ribosyl)-5,6-dimethylbenzimidazole + H+ (R04148, EC 2.4.2.21). Catalysed by nicotinate-nucleotide--dimethylbenzimidazole phosphoribosyltransferase: J172_03359.
7. N1-(5-Phospho-alpha-D-ribosyl)-5,6-dimethylbenzimidazole => alpha-Ribazole. N1-(5-Phospho-alpha-D-ribosyl)-5,6-dimethylbenzimidazole + H2O <=> alpha-Ribazole + Orthophosphate (R04594, EC 3.1.3.73). Catalysed by alpha-ribazole phosphatase: J172_03358.
8. Adenosine-GDP-cobinamide + alpha-Ribazole => Cobamide coenzyme. Cobamide coenzyme + GMP <=> Adenosine-GDP-cobinamide + alpha-Ribazole (R05223, EC 2.7.8.26). Catalysed by adenosylcobinamide-GDP ribazoletransferase: J172_03357.

## Riboflavin biosynthesis, plants and bacteria, GTP => riboflavin/FMN/FAD (module M00125, complete in this genome)
1. GTP => 2,5-Diamino-6-(5-phospho-D-ribosylamino)pyrimidin-4(3H)-one. GTP + 4 H2O <=> Formate + 2,5-Diamino-6-(5-phospho-D-ribosylamino)pyrimidin-4(3H)-one + 2 Orthophosphate (R00425, EC 3.5.4.25). Catalysed by GTP cyclohydrolase II: J172_03960; 3,4-dihydroxy 2-butanone 4-phosphate synthase / GTP cyclohydrolase II: J172_00864.
2. 2,5-Diamino-6-(5-phospho-D-ribosylamino)pyrimidin-4(3H)-one => 5-Amino-6-(5'-phosphoribosylamino)uracil. 2,5-Diamino-6-(5-phospho-D-ribosylamino)pyrimidin-4(3H)-one + H2O <=> 5-Amino-6-(5'-phosphoribosylamino)uracil + Ammonia (R03459, EC 3.5.4.26). Catalysed by diaminohydroxyphosphoribosylaminopyrimidine deaminase / 5-amino-6-(5-phosphoribosylamino)uracil reductase: J172_00860.
3. 5-Amino-6-(5'-phosphoribosylamino)uracil => 5-Amino-6-(5'-phospho-D-ribitylamino)uracil. 5-Amino-6-(5'-phospho-D-ribitylamino)uracil + NADP+ <=> 5-Amino-6-(5'-phosphoribosylamino)uracil + NADPH + H+ (R03458, EC 1.1.1.193). Catalysed by diaminohydroxyphosphoribosylaminopyrimidine deaminase / 5-amino-6-(5-phosphoribosylamino)uracil reductase: J172_00860.
4. 5-Amino-6-(5'-phospho-D-ribitylamino)uracil => 5-Amino-6-(1-D-ribitylamino)uracil. 5-Amino-6-(5'-phospho-D-ribitylamino)uracil + H2O <=> 5-Amino-6-(1-D-ribitylamino)uracil + Orthophosphate (R07280, EC 3.1.3.104). Catalysed by FMN hydrolase / 5-amino-6-(5-phospho-D-ribitylamino)uracil phosphatase: J172_04154.
5. New starting compound: D-Ribulose 5-phosphate => L-3,4-Dihydroxybutan-2-one 4-phosphate. D-Ribulose 5-phosphate <=> L-3,4-Dihydroxybutan-2-one 4-phosphate + Formate (R07281, EC 4.1.99.12). Catalysed by 3,4-dihydroxy 2-butanone 4-phosphate synthase / GTP cyclohydrolase II: J172_00864.
6. 5-Amino-6-(1-D-ribitylamino)uracil + L-3,4-Dihydroxybutan-2-one 4-phosphate => 6,7-Dimethyl-8-(D-ribityl)lumazine. 5-Amino-6-(1-D-ribitylamino)uracil + L-3,4-Dihydroxybutan-2-one 4-phosphate <=> 6,7-Dimethyl-8-(D-ribityl)lumazine + 2 H2O + Orthophosphate (R04457, EC 2.5.1.78). Catalysed by 6,7-dimethyl-8-ribityllumazine synthase: J172_00865.
7. 6,7-Dimethyl-8-(D-ribityl)lumazine => Riboflavin. 2 6,7-Dimethyl-8-(D-ribityl)lumazine <=> Riboflavin + 5-Amino-6-(1-D-ribitylamino)uracil (R00066, EC 2.5.1.9). Catalysed by riboflavin synthase: J172_00863.
8. Riboflavin => FMN. ATP + Riboflavin <=> ADP + FMN (R00549, EC 2.7.1.26). Catalysed by riboflavin kinase / FMN adenylyltransferase: J172_01386.
9. FMN => FAD. ATP + FMN <=> Diphosphate + FAD (R00161, EC 2.7.7.2). Catalysed by riboflavin kinase / FMN adenylyltransferase: J172_01386.

## Siroheme biosynthesis, glutamyl-tRNA => siroheme (module M00846, complete in this genome)
1. L-Glutamyl-tRNA(Glu) => (S)-4-Amino-5-oxopentanoate. Reaction R04109 (J172_01062), as in step 2 of module M00121.
2. (S)-4-Amino-5-oxopentanoate => 5-Aminolevulinate. Reaction R02272 (J172_03595, J172_04413), as in step 3 of module M00121.
3. 5-Aminolevulinate => Porphobilinogen. Reaction R00036 (J172_04208), as in step 4 of module M00121.
4. Porphobilinogen => Hydroxymethylbilane. Reaction R00084 (J172_00735), as in step 5 of module M00121.
5. Hydroxymethylbilane => Uroporphyrinogen III. Reaction R03165 (J172_00324), as in step 6 of module M00121.
6. Uroporphyrinogen III => Precorrin 2. 2 S-Adenosyl-L-methionine + Uroporphyrinogen III <=> 2 S-Adenosyl-L-homocysteine + Precorrin 2 (R03194, EC 2.1.1.107). Catalysed by uroporphyrin-III C-methyltransferase / precorrin-2 dehydrogenase / sirohydrochlorin ferrochelatase: J172_03514; uroporphyrin-III C-methyltransferase: J172_02307; uroporphyrin-III C-methyltransferase: J172_00323.
7. Precorrin 2 => Sirohydrochlorin. Precorrin 2 + NAD+ <=> Sirohydrochlorin + NADH + H+ (R03947, EC 1.3.1.76). Catalysed by uroporphyrin-III C-methyltransferase / precorrin-2 dehydrogenase / sirohydrochlorin ferrochelatase: J172_03514; precorrin-2 dehydrogenase: J172_02309.
8. Sirohydrochlorin => Siroheme. Siroheme + 2 H+ <=> Fe2+ + Sirohydrochlorin (R02864, EC 4.99.1.4). Catalysed by uroporphyrin-III C-methyltransferase / precorrin-2 dehydrogenase / sirohydrochlorin ferrochelatase: J172_03514.

## Tetrahydrofolate biosynthesis, GTP => THF (module M00126, complete in this genome)
1. GTP => Formamidopyrimidine nucleoside triphosphate. GTP + H2O <=> Formamidopyrimidine nucleoside triphosphate (R00428, EC 3.5.4.16). Catalysed by GTP cyclohydrolase IA: J172_04475; GTP cyclohydrolase IB: J172_01927.
2. Formamidopyrimidine nucleoside triphosphate => 2,5-Diaminopyrimidine nucleoside triphosphate. Formamidopyrimidine nucleoside triphosphate + H2O <=> 2,5-Diaminopyrimidine nucleoside triphosphate + Formate (R05046, EC 3.5.4.16). Catalysed by GTP cyclohydrolase IA: J172_04475; GTP cyclohydrolase IB: J172_01927.
3. 2,5-Diaminopyrimidine nucleoside triphosphate <=> 2,5-Diamino-6-(5'-triphosphoryl-3',4'-trihydroxy-2'-oxopentyl)-amino-4-oxopyrimidine (R05048, EC 3.5.4.16). Catalysed by GTP cyclohydrolase IA: J172_04475; GTP cyclohydrolase IB: J172_01927.
4. 2,5-Diamino-6-(5'-triphosphoryl-3',4'-trihydroxy-2'-oxopentyl)-amino-4-oxopyrimidine => 7,8-Dihydroneopterin 3'-triphosphate. 7,8-Dihydroneopterin 3'-triphosphate + H2O <=> 2,5-Diamino-6-(5'-triphosphoryl-3',4'-trihydroxy-2'-oxopentyl)-amino-4-oxopyrimidine (R04639, EC 3.5.4.16). Catalysed by GTP cyclohydrolase IA: J172_04475; GTP cyclohydrolase IB: J172_01927.
5. 7,8-Dihydroneopterin 3'-triphosphate => Dihydroneopterin phosphate. Reaction R04638. No gene is listed for this step.
6. Dihydroneopterin phosphate => 7,8-Dihydroneopterin. Reaction R04621. No gene is listed for this step.
* Alternative to steps 5-6: 7,8-Dihydroneopterin 3'-triphosphate => 7,8-Dihydroneopterin. 7,8-Dihydroneopterin 3'-triphosphate + 3 H2O <=> 7,8-Dihydroneopterin + 3 Orthophosphate (R04620, EC 3.1.3.1). Catalysed by alkaline phosphatase: J172_02932; alkaline phosphatase D: J172_04334, J172_04336.
7. 7,8-Dihydroneopterin => 6-(Hydroxymethyl)-7,8-dihydropterin. 7,8-Dihydroneopterin <=> Glycolaldehyde + 6-(Hydroxymethyl)-7,8-dihydropterin (R03504, EC 4.1.2.25). Catalysed by 7,8-dihydroneopterin aldolase/epimerase/oxygenase: J172_04039.
8. 6-(Hydroxymethyl)-7,8-dihydropterin => 6-Hydroxymethyl-7,8-dihydropterin diphosphate. ATP + 6-(Hydroxymethyl)-7,8-dihydropterin <=> AMP + 6-Hydroxymethyl-7,8-dihydropterin diphosphate (R03503, EC 2.7.6.3). Catalysed by 2-amino-4-hydroxy-6-hydroxymethyldihydropteridine diphosphokinase: J172_00798, J172_01932.
9. From the product of step 7: 6-(Hydroxymethyl)-7,8-dihydropterin => Dihydropteroate. 6-(Hydroxymethyl)-7,8-dihydropterin + 4-Aminobenzoate <=> Dihydropteroate + H2O (R03066, EC 2.5.1.15). Catalysed by dihydropteroate synthase: J172_01879.
10. From the product of step 8: 6-Hydroxymethyl-7,8-dihydropterin diphosphate => Dihydropteroate. 6-Hydroxymethyl-7,8-dihydropterin diphosphate + 4-Aminobenzoate <=> Diphosphate + Dihydropteroate (R03067, EC 2.5.1.15). Catalysed by dihydropteroate synthase: J172_01879.
11. Dihydropteroate => Dihydrofolate. ATP + Dihydropteroate + L-Glutamate <=> ADP + Orthophosphate + Dihydrofolate (R02237, EC 6.3.2.12, 6.3.2.17). Catalysed by dihydrofolate synthase / folylpolyglutamate synthase: J172_01145.
12. Dihydrofolate <=> Tetrahydrofolate. Tetrahydrofolate + NAD+ <=> Dihydrofolate + NADH + H+ (R00936, EC 1.5.1.3). Catalysed by dihydrofolate reductase: J172_00962. Alternatively: Tetrahydrofolate + NADP+ <=> Dihydrofolate + NADPH + H+ (R00939, EC 1.5.1.3). Catalysed by dihydrofolate reductase: J172_00962.

## Pyrimidine ribonucleotide biosynthesis, UMP => UDP/UTP,CDP/CTP (module M00052, complete in this genome)
1. UMP <=> UDP. ATP + UMP <=> ADP + UDP (R00158, EC 2.7.4.22). Catalysed by uridylate kinase: J172_01556.
2. UDP <=> UTP. ATP + UDP <=> ADP + UTP (R00156, EC 2.7.4.6). Catalysed by nucleoside-diphosphate kinase: J172_02165.
3. UTP => CTP. ATP + UTP + Ammonia <=> ADP + Orthophosphate + CTP (R00571, EC 6.3.4.2). Catalysed by CTP synthase: J172_01861. Alternatively: ATP + UTP + L-Glutamine + H2O <=> ADP + Orthophosphate + CTP + L-Glutamate (R00573, EC 6.3.4.2). Catalysed by CTP synthase: J172_01861.
4. CTP <=> CDP. ATP + CDP <=> ADP + CTP (R00570, EC 2.7.4.6). Catalysed by nucleoside-diphosphate kinase: J172_02165.

## Pantothenate biosynthesis, valine/L-aspartate => pantothenate (module M00119, complete in this genome)
1. L-Valine <=> 3-Methyl-2-oxobutanoic acid. L-Valine + 2-Oxoglutarate <=> 3-Methyl-2-oxobutanoic acid + L-Glutamate (R01214, EC 2.6.1.42). Catalysed by branched-chain amino acid aminotransferase: J172_01044.
2. 3-Methyl-2-oxobutanoic acid => 2-Dehydropantoate. 5,10-Methylenetetrahydrofolate + 3-Methyl-2-oxobutanoic acid + H2O <=> Tetrahydrofolate + 2-Dehydropantoate (R01226, EC 2.1.2.11). Catalysed by 3-methyl-2-oxobutanoate hydroxymethyltransferase: J172_01933.
3. 2-Dehydropantoate => (R)-Pantoate. (R)-Pantoate + NADP+ <=> 2-Dehydropantoate + NADPH + H+ (R02472, EC 1.1.1.169). Catalysed by 2-dehydropantoate 2-reductase: J172_04236.
4. New starting compound: L-Aspartate => beta-Alanine. L-Aspartate <=> beta-Alanine + CO2 (R00489, EC 4.1.1.11). Catalysed by aspartate 1-decarboxylase: J172_01935.
5. (R)-Pantoate + beta-Alanine => Pantothenate. ATP + (R)-Pantoate + beta-Alanine <=> AMP + Diphosphate + Pantothenate (R02473, EC 6.3.2.1). Catalysed by pantoate--beta-alanine ligase: J172_01934.

## Coenzyme A biosynthesis, pantothenate => CoA (module M00120, complete in this genome)
1. Pantothenate => D-4'-Phosphopantothenate. ATP + Pantothenate <=> ADP + D-4'-Phosphopantothenate (R03018, EC 2.7.1.33). Catalysed by type III pantothenate kinase: J172_04186.
2. D-4'-Phosphopantothenate => (R)-4'-Phosphopantothenoyl-L-cysteine. CTP + D-4'-Phosphopantothenate + L-Cysteine <=> CMP + Diphosphate + (R)-4'-Phosphopantothenoyl-L-cysteine (R04231, EC 6.3.2.5). Catalysed by phosphopantothenoylcysteine decarboxylase / phosphopantothenate---cysteine ligase: J172_04083.
3. (R)-4'-Phosphopantothenoyl-L-cysteine => Pantetheine 4'-phosphate. (R)-4'-Phosphopantothenoyl-L-cysteine <=> Pantetheine 4'-phosphate + CO2 (R03269, EC 4.1.1.36). Catalysed by phosphopantothenoylcysteine decarboxylase / phosphopantothenate---cysteine ligase: J172_04083.
4. Pantetheine 4'-phosphate => Dephospho-CoA. ATP + Pantetheine 4'-phosphate <=> Diphosphate + Dephospho-CoA (R03035, EC 2.7.7.3). Catalysed by pantetheine-phosphate adenylyltransferase: J172_02695.
5. Dephospho-CoA => CoA. ATP + Dephospho-CoA <=> ADP + CoA (R00130, EC 2.7.1.24). Catalysed by dephospho-CoA kinase: J172_03423.

## Biotin biosynthesis, pimeloyl-ACP/CoA => biotin (module M00123, complete in this genome)
1. Pimeloyl-[acyl-carrier protein] => 8-Amino-7-oxononanoate. Pimeloyl-[acyl-carrier protein] + L-Alanine <=> 8-Amino-7-oxononanoate + Acyl-carrier protein + CO2 (R10124, EC 2.3.1.47). Catalysed by 8-amino-7-oxononanoate synthase: J172_00500.
2. New starting compound: Pimeloyl-CoA => 8-Amino-7-oxononanoate. Pimeloyl-CoA + L-Alanine <=> 8-Amino-7-oxononanoate + CoA + CO2 (R03210, EC 2.3.1.47). Catalysed by 8-amino-7-oxononanoate synthase: J172_00500.
3. 8-Amino-7-oxononanoate => 7,8-Diaminononanoate. S-Adenosyl-L-methionine + 8-Amino-7-oxononanoate <=> S-Adenosyl-4-methylthio-2-oxobutanoate + 7,8-Diaminononanoate (R03231, EC 2.6.1.62). Catalysed by adenosylmethionine---8-amino-7-oxononanoate aminotransferase: J172_03245.
4. 7,8-Diaminononanoate => Dethiobiotin. ATP + 7,8-Diaminononanoate + CO2 <=> ADP + Orthophosphate + Dethiobiotin (R03182, EC 6.3.3.3). Catalysed by dethiobiotin synthetase: J172_03792.
5. Dethiobiotin => Biotin. Dethiobiotin + Sulfur donor + 2 S-Adenosyl-L-methionine + 2 e- + 2 H+ <=> Biotin + 2 L-Methionine + 2 5'-Deoxyadenosine (R01078, EC 2.8.1.6). Catalysed by biotin synthase: J172_00501.

## Molybdenum cofactor biosynthesis, GTP => molybdenum cofactor (module M00880, complete in this genome)
1. GTP => (8S)-3',8-Cyclo-7,8-dihydroguanosine 5'-triphosphate. GTP + S-Adenosyl-L-methionine + Reduced acceptor <=> (8S)-3',8-Cyclo-7,8-dihydroguanosine 5'-triphosphate + 5'-Deoxyadenosine + L-Methionine + Acceptor (R09394, EC 4.1.99.22). Catalysed by GTP 3',8-cyclase: J172_01222.
2. (8S)-3',8-Cyclo-7,8-dihydroguanosine 5'-triphosphate => Precursor Z. (8S)-3',8-Cyclo-7,8-dihydroguanosine 5'-triphosphate + H2O <=> Precursor Z + Diphosphate (R11372, EC 4.6.1.17). Catalysed by cyclic pyranopterin monophosphate synthase: J172_01223.
3. Precursor Z => Molybdopterin. Precursor Z + 2 Thiocarboxy-[sulfur-carrier protein] <=> Molybdopterin + 2 Sulfur-carrier protein (R09395, EC 2.8.1.12). Catalysed by molybdopterin synthase catalytic subunit: J172_01225.
4. Molybdopterin => Adenylated molybdopterin. ATP + Molybdopterin <=> Diphosphate + Adenylated molybdopterin (R09726, EC 2.7.7.75). Catalysed by molybdopterin adenylyltransferase: J172_01059.
5. Adenylated molybdopterin => Molybdoenzyme molybdenum cofactor. Adenylated molybdopterin + Molybdate <=> Molybdoenzyme molybdenum cofactor + AMP + H2O (R09735, EC 2.10.1.1). Catalysed by molybdopterin molybdotransferase: J172_02172, J172_02182.

## Adenine ribonucleotide biosynthesis, IMP => ADP,ATP (module M00049, complete in this genome)
1. IMP => N6-(1,2-Dicarboxyethyl)-AMP. GTP + IMP + L-Aspartate <=> GDP + Orthophosphate + N6-(1,2-Dicarboxyethyl)-AMP (R01135, EC 6.3.4.4). Catalysed by adenylosuccinate synthase: J172_01284.
2. N6-(1,2-Dicarboxyethyl)-AMP => AMP. N6-(1,2-Dicarboxyethyl)-AMP <=> Fumarate + AMP (R01083, EC 4.3.2.2). Catalysed by adenylosuccinate lyase: J172_01682.
3. AMP => ADP. ATP + AMP <=> 2 ADP (R00127, EC 2.7.4.3). Catalysed by adenylate kinase: J172_03612.
4. ADP => ATP. ATP + NDP <=> ADP + Nucleoside triphosphate (R00331, EC 2.7.4.6). Catalysed by nucleoside-diphosphate kinase: J172_02165.

## Lipoic acid biosynthesis, plants and bacteria, octanoyl-ACP => dihydrolipoyl-E2/H (module M00881, complete in this genome)
1. Octanoyl-[acp] => [Lipoyl-carrier protein E2]-N6-octanoyl-L-lysine. Octanoyl-[acp] + Lipoyl-carrier protein E2 <=> [Lipoyl-carrier protein E2]-N6-octanoyl-L-lysine + Acyl-carrier protein (R12427, EC 2.3.1.181). Catalysed by lipoyl(octanoyl) transferase: J172_00779.
2. [Lipoyl-carrier protein E2]-N6-octanoyl-L-lysine => Enzyme N6-(dihydrolipoyl)lysine. [Lipoyl-carrier protein E2]-N6-octanoyl-L-lysine + [Fe-S] cluster scaffold protein carrying a [4Fe-4S]2+ cluster + 2 S-Adenosyl-L-methionine + 2 Reduced [2Fe-2S] ferredoxin + 8 H+ <=> Enzyme N6-(dihydrolipoyl)lysine + [Fe-S] cluster scaffold protein + 2 Hydrogen sulfide + 4 Fe2+ + 2 L-Methionine + 2 5'-Deoxyadenosine + 2 Oxidized [2Fe-2S] ferredoxin (R12423, EC 2.8.1.8). Catalysed by lipoyl synthase: J172_00780.
3. From the substrate of step 1: Octanoyl-[acp] => [Glycine cleavage system H]-N6-octanoyl-L-lysine. Octanoyl-[acp] + Glycine cleavage system H <=> [Glycine cleavage system H]-N6-octanoyl-L-lysine + Acyl-carrier protein (R12428, EC 2.3.1.181). Catalysed by lipoyl(octanoyl) transferase: J172_00779.
4. [Glycine cleavage system H]-N6-octanoyl-L-lysine => Dihydrolipoylprotein. [Glycine cleavage system H]-N6-octanoyl-L-lysine + [Fe-S] cluster scaffold protein carrying a [4Fe-4S]2+ cluster + 2 S-Adenosyl-L-methionine + 2 Reduced [2Fe-2S] ferredoxin + 8 H+ <=> Dihydrolipoylprotein + [Fe-S] cluster scaffold protein + 2 Hydrogen sulfide + 4 Fe2+ + 2 L-Methionine + 2 5'-Deoxyadenosine + 2 Oxidized [2Fe-2S] ferredoxin (R12424, EC 2.8.1.8). Catalysed by lipoyl synthase: J172_00780.

## Glutathione biosynthesis, glutamate => glutathione (module M00118, complete in this genome)
1. L-Glutamate => gamma-L-Glutamyl-L-cysteine. ATP + L-Glutamate + L-Cysteine <=> ADP + Orthophosphate + gamma-L-Glutamyl-L-cysteine (R00894, EC 6.3.2.2). Catalysed by glutamate---cysteine ligase: J172_00842.
2. gamma-L-Glutamyl-L-cysteine => Glutathione. ATP + gamma-L-Glutamyl-L-cysteine + Glycine <=> ADP + Orthophosphate + Glutathione (R00497, EC 6.3.2.3). Catalysed by glutathione synthase: J172_03277.

## Pimeloyl-ACP biosynthesis, BioC-BioH pathway, malonyl-ACP => pimeloyl-ACP (module M00572, partly present)
1. Malonyl-[acyl-carrier protein] => Malonyl-[acp] methyl ester. S-Adenosyl-L-methionine + Malonyl-[acyl-carrier protein] <=> S-Adenosyl-L-homocysteine + Malonyl-[acp] methyl ester (R09543, EC 2.1.1.197). Catalysed by malonyl-CoA O-methyltransferase: J172_00496, J172_01843.
